NAD metabolism in Lactobacillus agilis DSM 20509
Subsystem of AGORA2 Lactobacillus agilis DSM 20509, a genome-scale metabolic model of Lactobacillus agilis DSM 20509, version 2.01. It holds 8 reactions and 6 genes.
Reactions are grouped by the subsystem they have in other AGORA2 strains.

1. NAD Kinase (NADK), EC 2.7.1.23
   ATP + NAD+ -> ADP + H+ + NADP+  (cytoplasm)
   Genes: FC14_RS06760

2. NAD kinase (dTTP) (NADK2), EC 2.7.1.23
   dTTP + NAD+ -> dTDP + H+ + NADP+  (cytoplasm)
   Genes: FC14_RS06760

3. nicotinamidase (NNAM), EC 3.5.1.19
   H2O + Nicotinamide -> Nicotinate + Ammonium  (cytoplasm)
   Genes: FC14_RS06415

4. NAPRTase (NAPRT), EC 2.4.2.11
   H+ + Nicotinate + 5-Phospho-alpha-D-ribose 1-diphosphate -> Nicotinate D-ribonucleotide + Diphosphate  (cytoplasm)
   Genes: FC14_RS04765

5. Nicotinate-Nucleotide Adenylyltransferase (NNATr), EC 2.7.7.1, 2.7.7.18
   ATP + H+ + Nicotinate D-ribonucleotide -> Deamino-NAD+ + Diphosphate  (cytoplasm)
   Genes: FC14_RS02780

6. NAD synthase (nh3) (NADS1), EC 6.3.1.5, 6.3.5.1
   ATP + Deamino-NAD+ + Ammonium -> AMP + H+ + NAD+ + Diphosphate  (cytoplasm)
   Genes: FC14_RS02670

7. Nicotinate-nucleotide dimethylbenzimidazole phosphoribosyltransferase (NNDMBRT), EC 2.4.2.21
   5,6-Dimethylbenzimidazole + Nicotinate D-ribonucleotide -> N1-(5-Phospho-alpha-D-ribosyl)-5,6-dimethylbenzimidazole + H+ + Nicotinate  (cytoplasm)

8. Nicotinate D-Ribonucleotide Phosphohydrolase (NT5C), EC 3.1.3.-, 3.1.3.5
   H2O + Nicotinate D-ribonucleotide -> Nicotinate D-ribonucleoside + phosphate  (cytoplasm)
   Genes: FC14_RS03160